Transport, Outer Membrane in Methanosarcina acetivorans C2A
Subsystem of maranas_iVS941_2.sbml3 (dengxiao01/model_contorl), a genome-scale metabolic model of Methanosarcina acetivorans C2A. It holds 2 reactions.
The model file names no subsystems; reactions are grouped by the subsystem or pathway that their identifiers have in BiGG, VMH, KEGG or MetaCyc, so a group may be only a fragment of its pathway.

- Nitrogen [extracellular region] ⇌ Nitrogen [cytoplasm]. mnxr145751c2c3, no gene assigned.
Boundary reactions, extracellular region, leaves the system: Nitrogen.